Latilactobacillus_sakei_ELA214065_testmultiplegenomes (TheMEMOLab/SalmonMicrobialGenomeAtlas_SMGA): Fatty acid elongation
Organism: Latilactobacillus sakei
6 reactions and 1 gene.
The model file names no subsystems; reactions are grouped by the subsystem or pathway that their identifiers have in BiGG, VMH, KEGG or MetaCyc, so a group may be only a fragment of its pathway.

reaction | equation | compartment | EC | gene rule | PMID
butanoyl CoA acetyl CoA C butanoyltransferase | Acetyl-CoA + Butanoyl-CoA <-> CoA + 3-Oxohexanoyl-CoA | cytosol | 2.3.1.16, 2.3.1.9 | Latilactobacillus_sakei_ELA214065__testmultiplegenomes.RAST.CDS.1490 or Latilactobacillus_sakei_ELA214065__testmultiplegenomes.RAST.CDS.1490 | -
Octanoyl CoA acetyl CoA C acyltransferase | Acetyl-CoA + Octanoyl-CoA (n-C8:0CoA) <-> CoA + 3-Oxodecanoyl-CoA | cytosol | 2.3.1.16 | Latilactobacillus_sakei_ELA214065__testmultiplegenomes.RAST.CDS.1490 or Latilactobacillus_sakei_ELA214065__testmultiplegenomes.RAST.CDS.1490 | -
myristoyl CoA acetylCoA C myristoyltransferase | Acetyl-CoA + Tetradecanoyl-CoA (n-C14:0CoA) <-> CoA + 3-Oxohexadecanoyl-CoA | cytosol | 2.3.1.155, 2.3.1.16 | Latilactobacillus_sakei_ELA214065__testmultiplegenomes.RAST.CDS.1490 | -
Decanoyl CoA acetyl CoA C acyltransferase | Acetyl-CoA + Decanoyl-CoA (n-C10:0CoA) <-> CoA + 3-Oxododecanoyl-CoA | cytosol | 2.3.1.16 | Latilactobacillus_sakei_ELA214065__testmultiplegenomes.RAST.CDS.1490 or Latilactobacillus_sakei_ELA214065__testmultiplegenomes.RAST.CDS.1490 | -
Hexanoyl CoA acetyl CoA C acyltransferase | Acetyl-CoA + Hexanoyl-CoA (n-C6:0CoA) <-> CoA + 3-Oxooctanoyl-CoA | cytosol | 2.3.1.16 | Latilactobacillus_sakei_ELA214065__testmultiplegenomes.RAST.CDS.1490 | -
Lauroyl CoA acetyl CoA C acyltransferase | Acetyl-CoA + Dodecanoyl-CoA (n-C12:0CoA) <-> CoA + 3-Oxotetradecanoyl-CoA | cytosol | 2.3.1.16 | Latilactobacillus_sakei_ELA214065__testmultiplegenomes.RAST.CDS.1490 or Latilactobacillus_sakei_ELA214065__testmultiplegenomes.RAST.CDS.1490 | -